One subsystem of AGORA2 Stenotrophomonas maltophilia AU12 09, a genome-scale metabolic model of Stenotrophomonas maltophilia AU12 09, version 2.01: 4 reactions and 5 genes.

reaction | equation | compartment | EC | gene rule | PMID
7alpha,12alpha-dihydroxy-3-oxochol-4-enoate hydro-lyase | 7alpha,12alpha-Dihydroxy-3-oxochol-4-enoate <=> H2O + 12alpha-Hydroxy-3-oxochola-4,6-dienoate | cytosol | - | WP_005416027.1 | -
Glycodeoxycholate hydrolysis by bile salt hydrolase (EC 3.5.1.24), periplasmatic | Glycodeoxycholic Acid + H2O => deoxycholic acid + Glycine + H+ | periplasm | - | - | -
rxn03289 | 3alpha,7alpha,12alpha,24-Tetrahydroxy-5beta-cholestanoyl-CoA + NAD+ <=> 3alpha,7alpha,12alpha-trihydroxy-24-oxo-5beta-cholestan-26-oyl-CoA(4-) + H+ + NADH | cytosol | - | C405_RS13095 or C405_RS13745 or C405_RS07620 or WP_005416237.1 | -
Taurodeoxycholate hydrolysis by bile salt hydrolase (EC 3.5.1.24), periplasmatic | H2O + Taurodeoxycholic acid => deoxycholic acid + Taurine | periplasm | - | - | -

Genes: WP_005416027.1, C405_RS13095, C405_RS13745, C405_RS07620, WP_005416237.1

Subsystem: Bile acid metabolism